Phosphotransferase system (PTS) - Haemophilus influenzae Rd KW20 (serotype d)
KEGG pathway hin02060
Organism: Haemophilus influenzae Rd KW20 (serotype d) (Prokaryotes > Bacteria > other Gammaproteobacteria > Haemophilus)
Genes are placed on KEGG's reference pathway by orthology. The organism may not use every step.
Class: Environmental Information Processing > Membrane transport

## Interactions and regulation (reference wiring, genes placed by orthology)
  HI_1712 [ptsI] activates HI_1713 [ptsH] by phosphorylation.
  HI_1713 [ptsH] activates HI_1711 [crr] by phosphorylation.
  HI_1711 [crr] is linked to D-Glucose 6-phosphate (relation type not given).
  HI_1711 [crr] is linked to Maltose 6'-phosphate/D-Glucose 6-phosphate (relation type not given).
  HI_1711 [crr] is linked to Arbutin 6-phosphate/Salicin 6-phosphate/6-Phospho-beta-D-glucosyl-(1,4)-D-glucose (relation type not given).
  HI_1711 [crr] is linked to N-Acetylmuramic acid 6-phosphate (relation type not given).
  HI_1711 [crr] is linked to alpha,alpha'-Trehalose 6-phosphate (relation type not given).
  HI_1712 [ptsI] activates HI_0448 [fruB]/HI_1713 [ptsH] by phosphorylation.
  HI_0448 [fruB]/HI_1713 [ptsH] activates HI_0446 [fruA] by phosphorylation.
  D-Glucose is linked to HI_1711 [crr] (relation type not given).
  HI_0447 [fruK] is linked to beta-D-Fructose 1,6-bisphosphate (relation type not given).
  Maltose/D-Glucose is linked to HI_1711 [crr] (relation type not given).
  Arbutin/Salicin/Cellobiose is linked to HI_1711 [crr] (relation type not given).
  Nitrogen is linked to HI_1147 [ptsN] (relation type not given).
  alpha,alpha-Trehalose is linked to HI_1711 [crr] (relation type not given).
  N-Acetylmuramate is linked to HI_1711 [crr] (relation type not given).

## Genes
  HI_1712: phosphoenolpyruvate-protein phosphotransferase (ptsI) [K08483; EC 2.7.3.9]
  HI_1713: phosphocarrier protein HPr (ptsH) [K02784]
  HI_1711: PTS system, glucose-specific IIA component (crr) [K02777; EC 2.7.1.-]
  HI_0448: PTS system, fructose-specific IIA/FPr component (fruB) [K11183; EC 2.7.1.202]
  HI_0446: PTS system, fructose-specific IIBC component (fruA) [K02770; EC 2.7.1.202]
  HI_0447: 1-phosphofructokinase (fruK) [K00882; EC 2.7.1.56]
  HI_1147: nitrogen regulatory IIA protein (ptsN) [K02806; EC 2.7.1.-]
